One subsystem of Path2Models BMID000000141671, a genome-scale metabolic model of Streptococcus dysgalactiae subsp. equisimilis (strain GGS_124): 6 reactions and 7 genes.
The model assigns no subsystems; reactions are grouped by the KEGG pathway of their KEGG reaction, so a group may be only a fragment of its pathway. Arrows are two-way because the pipeline did not curate directions.

1. R07764, EC 4.2.1.134
   H2O + (2E)-Octadecenoyl-[acp] ⇌ 3-Hydroxyoctadecanoyl-[acp]  (intracellular)
   Genes: SDEG_1815
   KEGG R07764

2. R07763, EC 1.1.1.100
   H(+) + 3-Oxostearoyl-[acp] + NADPH ⇌ 3-Hydroxyoctadecanoyl-[acp] + NADP(+)  (intracellular)
   Genes: SDEG_0480 or SDEG_1818
   KEGG R07763

3. R07759, EC 1.1.1.-, 1.1.1.211, 1.1.1.330
   H(+) + 3-oxooctadecanoyl-CoA(4-) + NADPH ⇌ 3-hydroxyoctadecanoyl-CoA(4-) + NADP(+)  (intracellular)
   Genes: SDEG_0480 or SDEG_1818
   KEGG R07759

4. R07762, EC 2.3.1.179, 2.3.1.199, 2.3.1.41
   CO(2) + 3-Oxostearoyl-[acp] + holo-[acyl-carrier protein] ⇌ carboxyacetyl-[acyl-carrier protein] + palmitoyl-[acyl-carrier protein]  (intracellular)
   Genes: SDEG_1817
   KEGG R07762

5. R07765, EC 1.3.1.93
   H(+) + NADH(2-) + (2E)-Octadecenoyl-[acp] ⇌ Octadecanoyl-[acyl-carrier protein] + NAD(+)  (intracellular)
   Genes: SDEG_1596 or SDEG_1820
   KEGG R07765

6. Palmitoyl-CoA hydrolase, EC 3.1.2.2, 3.1.2.22
   H2O + palmitoyl-CoA ⇌ H(+) + palmitate + CoA  (intracellular)
   Genes: SDEG_0562
   KEGG R01274

Genes: SDEG_1815, SDEG_1817, SDEG_0480, SDEG_1818, SDEG_1596, SDEG_1820, SDEG_0562

Subsystem: Biosynthesis of unsaturated fatty acids